One subsystem of 210.8698 (emmamglass/PATHGENN), a genome-scale metabolic model of Helicobacter pylori: 54 reactions and 38 genes.
The model file names no subsystems; reactions are grouped by the subsystem or pathway that their identifiers have in BiGG, VMH, KEGG or MetaCyc, so a group may be only a fragment of its pathway.
The model names genes by KEGG entries, such as ddt:AAY81_02065. These are probably homologs, not this organism's own genes.

- H2O + ATP → Phosphate + ADP + H+ in the cytosol. 3.6.4.9-RXN (EC 3.6.1.15, 3.6.1.3, 3.6.1.5), encoded by ddt:AAY81_02065 or mmet:MCMEM_1767 or hpyb:HPOKI102_02175 or hcn:HPB14_07235.
- APS + PPi → Sulfate + ATP in the cytosol. Sulfate Adenylyltransferase (EC 2.7.7.4), encoded by fla:SY85_11130 or brk:CWS35_01960 or ccoi:YSU_00810 or ahu:A6A40_03165 or bra:BRADO1063 or pmob:HG718_01310.
- PRPP + XAN → XMP + PPi + H+ in the cytosol. Xmp:Pyrophosphate Phosphoribosyltransferase (EC 2.4.2.22, 2.4.2.8), encoded by hpd:KHP_0591.
- H2O + NAD + IMP ⇌ NADH + H+ + XMP in the cytosol. IMP dehydrogenase (EC 1.1.1.205), encoded by hpc:HPPC_04200.
- ATP + NH3 + XMP → PPi + AMP + 3 H+ + GMP in the cytosol. Gmp Synthetase (EC 6.3.4.1, 6.3.5.2), encoded by hpy:HP0409.
- NADPH + 2 H+ + GMP → IMP + NADP + NH3 in the cytosol. Inosine-5'-Phosphate:Nadp+ Oxidoreductase (Aminating) (EC 1.6.6.8, 1.7.1.7), encoded by hex:HPF57_0874.
- GTP + L-Aspartate + IMP → Adenylosuccinate + Phosphate + GDP + 2 H+ in the cytosol. ADENYLOSUCCINATE-SYNTHASE-RXN (EC 6.3.4.4), encoded by hpf:HPF30_1041.
- Adenylosuccinate ⇌ AMP + Fumarate in the cytosol. 6-N-(1,2-dicarboxyethyl)AMP AMP-lyase (EC 4.3.2.2), encoded by hps:HPSH_05715.
- SAICAR ⇌ Fumarate + AICAR in the cytosol. 6-N-(1,2-Dicarboxyethyl)Amp Amp-Lyase (EC 4.3.2.2), encoded by hps:HPSH_05715.
- H2O + IMP ⇌ Phosphate + Inosine in the cytosol. 5'-AMP nucleotidase (EC 3.1.3.5, 3.1.3.99), encoded by hpyi:K750_04295.
- ATP + H+ + GMP ⇌ ADP + GDP in the cytosol. Guanylate Kinase (EC 2.7.4.8), encoded by hpp:HPP12_0318.
- H2O + GMP ⇌ Phosphate + Guanosine in the cytosol. 5'-AMP nucleotidase (EC 3.1.3.5), encoded by hpyi:K750_04295.
- H2O + ATP + L-Glutamine + XMP → PPi + AMP + L-Glutamate + 3 H+ + GMP in the cytosol. GMP synthase (EC 6.3.5.2), encoded by hpy:HP0409.
- H2O + XMP → Phosphate + Xanthosine in the cytosol. Xanthosine 5'-Phosphate Phosphohydrolase (EC 3.1.3.5), encoded by hpyi:K750_04295.
- Guanine + PRPP → GMP + PPi + H+ in the cytosol. Diphosphate 5-Phospho-Alpha-D-Ribosyltransferase (EC 2.4.2.22, 2.4.2.7, 2.4.2.8), encoded by hpd:KHP_0591 or hpye:HPOKI154_02935 or syf:Synpcc7942_2454.
- ATP + GTP ⇌ Guanosine 5'-triphosphate,3'-diphosphate + AMP + 2 H+ in the cytosol. Gtp Diphosphokinase (EC 2.7.6.5), encoded by hpa:HPAG1_0760.
- H2O + Guanosine 5'-triphosphate,3'-diphosphate → Phosphate + H+ + Guanosine 3',5'-bis(diphosphate) in the cytosol. Guanosine-5'-Triphosphate,3'-Diphosphate Pyrophosphatase (EC 3.6.1.11, 3.6.1.40), encoded by hpyj:HPOKI898_01695.
- Guanosine 3',5'-bis(diphosphate) + H2O → GDP + PPi in the cytosol. Guanosine-3',5'-bis(diphosphate) 3'-pyrophosphohydrolase (EC 3.1.7.2), encoded by hpa:HPAG1_0760.
- dGMP + H2O → Deoxyguanosine + Phosphate in the cytosol. 2'-Deoxyguanosine 5'-monophosphate phosphohydrolase (EC 3.1.3.5), encoded by hsd:SD1D_2073 or hpyi:K750_04295.
- dAMP + H2O → Deoxyadenosine + Phosphate in the cytosol. 2'-Deoxyadenosine 5'-monophosphate phosphohydrolase (EC 3.1.3.5), encoded by hsd:SD1D_2073 or hpyi:K750_04295.
- deoxyribose-1-phosphate + Guanine → Phosphate + Deoxyguanosine in the cytosol. Deoxyguanosine:orthophosphate ribosyltransferase (EC 2.4.2.1, 2.4.2.4), encoded by grl:LPB144_01320 or heb:U063_0174.
- HYXN + deoxyribose-1-phosphate → Deoxyinosine + Phosphate in the cytosol. Deoxyinosine:orthophosphate ribosyltransferase (EC 2.4.2.1, 2.4.2.4), encoded by grl:LPB144_01320 or heb:U063_0174.
- GDP + trdrd ⇌ dGDP + H2O + trdox in the cytosol. 2'-Deoxyguanosine 5'-diphosphate:oxidized-thioredoxin (EC 1.17.4.1), encoded by heg:HPGAM_03500 or hpyk:HPAKL86_05800.
- ATP + H+ + dGMP ⇌ ADP + dGDP in the cytosol. Dgmp Phosphotransferase (EC 2.7.4.12, 2.7.4.8), encoded by hpp:HPP12_0318.
- ATP + dGDP ⇌ dGTP + ADP in the cytosol. Dgdp Phosphotransferase (EC 2.7.4.6), encoded by hpm:HPSJM_01075.
- ADP + trdrd ⇌ dADP + H2O + trdox in the cytosol. 2'-Deoxyadenosine 5'-diphosphate:oxidized-thioredoxin (EC 1.17.4.1), encoded by heg:HPGAM_03500 or hpyk:HPAKL86_05800.
- ATP + H+ + dAMP ⇌ ADP + dADP in the cytosol. Atp:Damp Phosphotransferase (EC 2.7.4.11, 2.7.4.3), encoded by hpn:HPIN_03575.
- ATP + dADP ⇌ dATP + ADP in the cytosol. Dadp Phosphotransferase (EC 2.7.4.6), encoded by hpm:HPSJM_01075.
- 5-Phosphoribosylamine + ATP + Glycine → GAR + ADP + Phosphate + H+ in the cytosol. Phosphoribosylglycinamide Synthetase (EC 6.3.4.13), encoded by hpm:HPSJM_06080.
- ATP + APS ⇌ 3-phosphoadenylylsulfate + ADP + H+ in the cytosol. Adenylylsulfate Kinase (EC 2.7.1.25), encoded by brk:CWS35_01960 or ahu:A6A40_03165 or bra:BRADO1063 or pmob:HG718_01310.
- 2',3'-Cyclic GMP + H2O ⇌ Gp + H+ in the cytosol. 2',3'-Cyclic GMP 3'-nucleotidohydrolase (EC 3.1.4.16), encoded by hpt:HPSAT_00490.
- H2O + Gp → Phosphate + Guanosine in the cytosol. 3'-nucleotidase (GMP) (EC 3.1.3.6), encoded by hpt:HPSAT_00490.
- 2',3'-Cyclic AMP + H2O ⇌ 3'-AMP + H+ in the cytosol. 2',3'-Cyclic AMP 3'-nucleotidohydrolase (EC 3.1.4.16), encoded by hpt:HPSAT_00490.
- H2O + 3'-AMP → Phosphate + Adenosine in the cytosol. 3'-Adenosine monophosphate phosphohydrolase (EC 3.1.3.6), encoded by hpt:HPSAT_00490.
- Adenosine + Phosphate ⇌ Adenine + Ribose 1-phosphate in the cytosol. Purine Nucleoside Phosphorylase (EC 2.4.2.1), encoded by grl:LPB144_01320 or heb:U063_0174.
- Adenine + deoxyribose-1-phosphate → Phosphate + Deoxyadenosine in the cytosol. Deoxyadenosine:orthophosphate ribosyltransferase (EC 2.4.2.1), encoded by grl:LPB144_01320 or heb:U063_0174.
- PRPP + Adenine → PPi + AMP + H+ in the cytosol. ADENPRIBOSYLTRAN-RXN (EC 2.4.2.7, 2.4.2.8), encoded by hpye:HPOKI154_02935 or syf:Synpcc7942_2454.
- HYXN + Ribose 1-phosphate → Inosine + Phosphate in the cytosol. Inosine:Phosphate Alpha-D-Ribosyltransferase (EC 2.4.2.1, 2.4.2.15), encoded by grl:LPB144_01320 or heb:U063_0174.
- XAN + Ribose 1-phosphate → Xanthosine + Phosphate in the cytosol. Xanthosine:Orthophosphate Ribosyltransferase (EC 2.4.2.-, 2.4.2.1), encoded by grl:LPB144_01320 or heb:U063_0174.
- Guanine + Ribose 1-phosphate → Guanosine + Phosphate in the cytosol. Purine Nucleoside Phosphorylase (EC 2.4.2.1, 2.4.2.15), encoded by grl:LPB144_01320 or heb:U063_0174.
- ATP → cAMP + PPi + H+ in the cytosol. Adenylate Cyclase, Nucleus (EC 4.6.1.1), encoded by lep:Lepto7376_4199 or oni:Osc7112_4342.
- H2O + cAMP → AMP + H+ in the cytosol. Adenosine 3',5'-Phosphate 5'-Nucleotidohydrolase, Nucleus (EC 3.1.4.17, 3.1.4.53), encoded by nga:Ngar_c25140.
- GTP → cGMP + PPi + H+ in the cytosol. Guanylate Cyclase, Nucleus (EC 4.6.1.1, 4.6.1.2), encoded by lep:Lepto7376_4199 or oni:Osc7112_4342.
- ATP + AMP + H+ ⇌ 2 ADP in the cytosol. Adenylokinase (EC 2.7.4.3), encoded by hpn:HPIN_03575.
- ATP + APS → AppppA + Sulfate + H+ in the cytosol. APS:ATP adenylyltransferase (EC 2.7.7.53), encoded by hpb:HELPY_0626 or trl:A3L10_05800.
- ATP + ADP → Phosphate + H+ + AppppA in the cytosol. ADP:ATP adenylyltransferase (EC 2.7.7.53), encoded by hpb:HELPY_0626 or trl:A3L10_05800.
- 5-Amino-4-imidazolecarboxyamide + PRPP → AICAR + PPi + H+ in the cytosol. 1-(5'-Phosphoribosyl)-5-Amino-4-Imidazolecarboxamide:Pyrophosphate Phosphoribosyltransferase (EC 2.4.2.7), encoded by hpye:HPOKI154_02935 or syf:Synpcc7942_2454.
- IDP + ATP ⇌ ITP + ADP in the cytosol. ATP:IDP phosphotransferase (EC 2.7.4.6), encoded by hpm:HPSJM_01075.
- →. ATP:ADP phosphatransferase, encoded by hpm:HPSJM_01075. Closed in the default model.
- ATP + GDP ⇌ ADP + GTP in the cytosol. Gdp Phosphotransferase (EC 2.7.4.6), encoded by hpm:HPSJM_01075.
- dIDP + ATP ⇌ dITP + ADP in the cytosol. Atp:Didp Phosphotransferase (EC 2.7.4.6), encoded by hpm:HPSJM_01075.
- ADPribose + H2O → AMP + 2 H+ + ribose-5-phosphate in the cytosol. Adp-Ribose Pyrophosphatase (EC 3.6.1.-, 3.6.1.13, 3.6.1.21), encoded by ndo:DDD_3093.
- H2O + AMP → Phosphate + Adenosine in the cytosol. 5'-Nucleotidase (EC 3.1.3.5), encoded by hpyi:K750_04295.
- (S)-(+)-allantoin + H2O → Allantoate + H+ in the cytosol. Allantoinase (EC 3.5.2.5), encoded by elq:Ga0102493_11601.

Subsystem: Purine metabolism